inosine-5'-phosphate biosynthesis I in an organism or community that the file does not name
Subsystem of Core_model_1_0_0_alpha (Subasree514/Flux_Simulations), a genome-scale metabolic model of an organism or community that the file does not name. It holds 4 reactions.

1. SAICARSYN-RXN:Phosphoribosylaminoimidazole-succinocarboxamide synthetase (SAICARSYN_RXN_p), EC 6.3.2.6
   PHOSPHORIBOSYL-CARBOXY-AMINOIMIDAZOLE + L-ASPARTATE + ATP => H+ + Pi + ADP + P-RIBOSYL-4-SUCCCARB-AMINOIMIDAZOLE  (plastid)

2. AICARSYN-RXN:Adenylosuccinate lyase (AICARSYN_RXN_p), EC 4.3.2.2
   P-RIBOSYL-4-SUCCCARB-AMINOIMIDAZOLE => Fumarate + AICAR  (plastid)

3. AICARTRANSFORM-RXN:Phosphoribosylaminoimidazolecarboxamide formyltransferase (AICARTRANSFORM_RXN_p), EC 2.1.2.3
   AICAR + 10-FORMYL-THF => Tetrahydrofolate + PHOSPHORIBOSYL-FORMAMIDO-CARBOXAMIDE  (plastid)

4. IMPCYCLOHYDROLASE-RXN:NIL (IMPCYCLOHYDROLASE_RXN_p), EC 3.5.4.10
   PHOSPHORIBOSYL-FORMAMIDO-CARBOXAMIDE => H2O + IMP  (plastid)